E. coli iJR904 (bioasp/meneco-pp): Murein Recycling
Organism: an organism or community that the file does not name
30 reactions.
The model file names no subsystems; reactions are grouped by the subsystem or pathway that their identifiers have in BiGG, VMH, KEGG or MetaCyc, so a group may be only a fragment of its pathway.

1. D-alanine-D-alanine dipeptidase (ALAALAD), EC 3.4.13.22
   D-Alanyl-D-alanine + H2O => 2 ala-D  (cytosol)

2. Anhydrous-N-Acetylmuramyl-tetrapeptide L,D-carboxypeptidase (AM4PCP)
   1,6-anhydrous-N-Acetylmuramyl-tetrapeptide + H2O => 1,6-anhydrous-N-Acetylmuramyl-tripeptide + ala-D  (cytosol)

3. Anhydrous-N-Acetylmuramyl-tripeptide amidase (AM3PA)
   1,6-anhydrous-N-Acetylmuramyl-tripeptide + H2O => L-alanine-D-glutamate-meso-2,6-diaminoheptanedioate + 1,6-anhydrous-N-Acetylmuramate  (cytosol)

4. L-alanyl-gamma-D-glutamyl-meso-diaminopimelate hydrolase (LADGMDH)
   L-alanine-D-glutamate-meso-2,6-diaminoheptanedioate + H2O => L-alanine-D-glutamate + Meso-2,6-Diaminoheptanedioate  (cytosol)

5. L-alanyl-gamma-glutamate epimerase (ALAGLUE), EC 5.1.1.20
   L-alanine-D-glutamate <=> L-alanine-L-glutamate  (cytosol)

6. L-alanyl-gamma-L-glutamate peptidase (LALGP), EC 3.4.13.18
   L-alanine-L-glutamate + H2O => glu-L + ala-L  (cytosol)

7. UDP-N-acetylmuramate:L-alanyl-gamma-D-glutamyl-meso-diaminopimelate ligase (UM3PL)
   L-alanine-D-glutamate-meso-2,6-diaminoheptanedioate + ATP C10H12N5O13P3 + UDP-N-acetylmuramate => ADP C10H12N5O10P2 + H+ + UDP-N-acetylmuramoyl-L-alanyl-D-gamma-glutamyl-meso-2,6-diaminopimelate + Phosphate  (cytosol)

8. 1,6-anhydrous-N-Acetylmuramate kinase (ANHMK)
   1,6-anhydrous-N-Acetylmuramate + ATP C10H12N5O13P3 + H2O => ADP C10H12N5O10P2 + H+ + N-acetylmuramate 6-phosphate  (cytosol)

9. Murein D,D-endopeptidase (murein3px4p) (periplasm) (MDDEP2pp)
   H2O + Two disacharide linked murein units, tripeptide crosslinked tetrapeptide (A2pm->D-ala) (middle of chain) => Two linked disacharide tetrapeptide and tripeptide murein units (uncrosslinked, middle of chain)  (periplasm)

10. Murein lytic transglycosylase (murein4p3p) (periplasm) (MLTGY2pp)
   Two linked disacharide tetrapeptide and tripeptide murein units (uncrosslinked, middle of chain) => N-Acetyl-D-glucosamine(anhydrous)N-Acetylmuramyl-tetrapeptide + N-Acetyl-D-glucosamine(anhydrous)N-Acetylmuramyl-tripeptide  (periplasm)

11. N-Acetyl-D-glucosamine(anhydrous)N-Acetylmuramyl-tripeptide amidase (periplasm) (AGM3PApp)
   N-Acetyl-D-glucosamine(anhydrous)N-Acetylmuramyl-tripeptide + H2O => L-alanine-D-glutamate-meso-2,6-diaminoheptanedioate + N-Acetyl-D-glucosamine(anhydrous)N-Acetylmuramic acid  (periplasm)

12. Tripeptide (LalaDgluMdap) transport via ABC system (periplasm) (3PEPTabcpp)
   ATP C10H12N5O13P3 [cytosol] + H2O [cytosol] + L-alanine-D-glutamate-meso-2,6-diaminoheptanedioate [periplasm] => ADP C10H12N5O10P2 [cytosol] + H+ [cytosol] + L-alanine-D-glutamate-meso-2,6-diaminoheptanedioate [cytosol] + Phosphate [cytosol]

13. GlcNAc-anhMurNAc transport in via proton symport (periplasm) (AGMt2pp)
   N-Acetyl-D-glucosamine(anhydrous)N-Acetylmuramic acid [periplasm] + H+ [periplasm] => H+ [cytosol] + N-Acetyl-D-glucosamine(anhydrous)N-Acetylmuramic acid [cytosol]

14. N-Acetyl-D-glucosamine(anhydrous)N-Acetylmuramyl beta -1,4-N-acetylglucosaminidase (AGMH)
   N-Acetyl-D-glucosamine(anhydrous)N-Acetylmuramic acid + H2O => N-Acetyl-D-glucosamine + 1,6-anhydrous-N-Acetylmuramate  (cytosol)

15. N-acetylglucosamine kinase (ACGAMK), EC 2.7.1.59
   N-Acetyl-D-glucosamine + ATP C10H12N5O13P3 => ADP C10H12N5O10P2 + H+ + N-Acetyl-D-glucosamine 6-phosphate  (cytosol)

16. GlcNAc-anhMurNAc tripeptide transport in via proton symport (periplasm) (AGM3Pt2pp)
   N-Acetyl-D-glucosamine(anhydrous)N-Acetylmuramyl-tripeptide [periplasm] + H+ [periplasm] => N-Acetyl-D-glucosamine(anhydrous)N-Acetylmuramyl-tripeptide [cytosol] + H+ [cytosol]

17. N-Acetyl-D-glucosamine(anhydrous)N-Acetylmuramyl-tripeptide amidase (AGM3PA)
   N-Acetyl-D-glucosamine(anhydrous)N-Acetylmuramyl-tripeptide + H2O => L-alanine-D-glutamate-meso-2,6-diaminoheptanedioate + N-Acetyl-D-glucosamine(anhydrous)N-Acetylmuramic acid  (cytosol)

18. N-Acetyl-D-glucosamine(anhydrous)N-Acetylmuramyl-tetrapeptide amidase (periplasm) (AGM4PApp)
   N-Acetyl-D-glucosamine(anhydrous)N-Acetylmuramyl-tetrapeptide + H2O => L-alanine-D-glutamate-meso-2,6-diaminoheptanedioate-D-alanine + N-Acetyl-D-glucosamine(anhydrous)N-Acetylmuramic acid  (periplasm)

19. Tetrapeptide (LalaDgluMdapDala) transport via ABC system (periplasm) (4PEPTabcpp)
   ATP C10H12N5O13P3 [cytosol] + H2O [cytosol] + L-alanine-D-glutamate-meso-2,6-diaminoheptanedioate-D-alanine [periplasm] => ADP C10H12N5O10P2 [cytosol] + L-alanine-D-glutamate-meso-2,6-diaminoheptanedioate-D-alanine [cytosol] + H+ [cytosol] + Phosphate [cytosol]

20. Tetrapeptide L,D-carboxypeptidase (4PCP)
   L-alanine-D-glutamate-meso-2,6-diaminoheptanedioate-D-alanine + H2O => L-alanine-D-glutamate-meso-2,6-diaminoheptanedioate + ala-D  (cytosol)

21. UDP-N-acetylmuramate:L-alanyl-gamma-D-glutamyl-meso-diaminopimelate-D-alanine ligase (UM4PL)
   L-alanine-D-glutamate-meso-2,6-diaminoheptanedioate-D-alanine + ATP C10H12N5O13P3 + UDP-N-acetylmuramate => ADP C10H12N5O10P2 + H+ + Phosphate + UDP-N-acetylmuramoyl-L-alanyl-D-gamma-glutamyl-meso-2,6-diaminopimelate-D-alanine  (cytosol)

22. UDP-N-acetylmuramoyl-L-alanyl-D-gamma-glutamyl-meso-2,6-diaminopimelate-D-alanine L,D-carboxypeptidase (UM4PCP)
   H2O + UDP-N-acetylmuramoyl-L-alanyl-D-gamma-glutamyl-meso-2,6-diaminopimelate-D-alanine => UDP-N-acetylmuramoyl-L-alanyl-D-gamma-glutamyl-meso-2,6-diaminopimelate + ala-D  (cytosol)

23. N-Acetyl-D-glucosamine(anhydrous)N-Acetylmuramyl-tetrapeptide L,D-carboxypeptidase (periplasmic) (AGM4PCPpp)
   N-Acetyl-D-glucosamine(anhydrous)N-Acetylmuramyl-tetrapeptide + H2O => N-Acetyl-D-glucosamine(anhydrous)N-Acetylmuramyl-tripeptide + ala-D  (periplasm)

24. GlcNAc-anhMurNAc tetrapeptide transport in via proton symport (periplasm) (AGM4Pt2pp)
   N-Acetyl-D-glucosamine(anhydrous)N-Acetylmuramyl-tetrapeptide [periplasm] + H+ [periplasm] => H+ [cytosol] + N-Acetyl-D-glucosamine(anhydrous)N-Acetylmuramyl-tetrapeptide [cytosol]

25. N-Acetyl-D-glucosamine(anhydrous)N-Acetylmuramyl-tetrapeptide L,D-carboxypeptidase (AGM4PCP)
   N-Acetyl-D-glucosamine(anhydrous)N-Acetylmuramyl-tetrapeptide + H2O => N-Acetyl-D-glucosamine(anhydrous)N-Acetylmuramyl-tripeptide + ala-D  (cytosol)

26. Murein D,D-endopeptidase (murein5px4p) (periplasm) (MDDEP3pp)
   H2O + Two disacharide linked murein units, pentapeptide crosslinked tetrapeptide (A2pm->D-ala) (middle of chain) => Two linked disacharide pentapeptide and tetrapeptide murein units (uncrosslinked, middle of chain)  (periplasm)

27. Murein lytic transglycosylase (murein3p3p) (periplasm) (MLTGY3pp)
   Two linked disacharide tripeptide murein units (uncrosslinked, middle of chain) => 2 N-Acetyl-D-glucosamine(anhydrous)N-Acetylmuramyl-tripeptide  (periplasm)

28. Murein lytic transglycosylase (murein4px4p4p) (periplasm) (MLTGY4pp)
   Three disacharide linked murein units (tetrapeptide crosslinked tetrapeptide (A2pm->D-ala), one uncrosslinked tetrapaptide) (middle of chain) => N-Acetyl-D-glucosamine(anhydrous)N-Acetylmuramyl-tetrapeptide + Two disacharide linked murein units, tetrapeptide corsslinked tetrapeptide (A2pm->D-ala) (middle of chain)  (periplasm)

29. Murein D,D-endopeptidase (murein4px4p) (periplasm) (MDDEP1pp)
   H2O + Two disacharide linked murein units, tetrapeptide corsslinked tetrapeptide (A2pm->D-ala) (middle of chain) => Two linked disacharide tetrapeptide murein units (uncrosslinked, middle of chain)  (periplasm)

30. Murein lytic transglycosylase (murein4p4p) (periplasm) (MLTGY1pp)
   Two linked disacharide tetrapeptide murein units (uncrosslinked, middle of chain) => 2 N-Acetyl-D-glucosamine(anhydrous)N-Acetylmuramyl-tetrapeptide  (periplasm)